GCF_000203855.3_ASM20385v3_genomic (zimmmermann-kogadeeva-group/GEMsembler): pyrimidine deoxyribonucleotide phosphorylation
Organism: an organism or community that the file does not name
15 reactions and 2 genes.

1. ATP:2'-deoxy-5-hydroxymethylcytidine-5'-diphosphate phosphotransferase (rxn00107_c0), EC 2.7.4.6
   ATP + 2'-Deoxy-5-hydroxymethylcytidine-5'-diphosphate <-> ADP + 2'-Deoxy-5-hydroxymethylcytidine-5'-triphosphate  (cytosol)

2. ATP:UDP phosphotransferase (rxn00117_c0), EC 2.7.4.6
   ATP + UDP <-> ADP + UTP  (cytosol)

3. ATP:GDP phosphotransferase (rxn00237_c0), EC 2.7.4.6
   ATP + GDP <-> ADP + GTP  (cytosol)

4. ATP:nucleoside-diphosphate phosphotransferase (rxn00238_c0), EC 2.7.4.6
   ATP + NDP <-> ADP + NTP  (cytosol)

5. ATP:CDP phosphotransferase (rxn00409_c0), EC 2.7.4.6
   ATP + CDP <-> ADP + CTP  (cytosol)

6. ATP:IDP phosphotransferase (rxn00515_c0), EC 2.7.4.6
   ATP + IDP <-> ADP + ITP  (cytosol)

7. ATP:dADP phosphotransferase (rxn00839_c0), EC 2.7.4.6
   ATP + dADP <-> ADP + dATP  (cytosol)

8. ATP:dGDP phosphotransferase (rxn01353_c0), EC 2.7.4.6
   ATP + dGDP <-> ADP + dGTP  (cytosol)

9. ATP:dTMP phosphotransferase (rxn01513_c0), EC 2.7.4.12, 2.7.4.13, 2.7.4.9
   H+ + ATP + dTMP <-> ADP + dTDP  (cytosol)
   Genes: NC_004567.2_646288_646902

10. ATP:dTDP phosphotransferase (rxn01512_c0), EC 2.7.4.6
   ATP + dTDP <-> ADP + TTP  (cytosol)

11. ATP:dUMP phosphotransferase (rxn01517_c0), EC 2.7.4.12, 2.7.4.13, 2.7.4.9
   H+ + ATP + dUMP <-> ADP + dUDP  (cytosol)
   Genes: NC_004567.2_646288_646902

12. ATP:dUDP phosphotransferase (rxn01678_c0), EC 2.7.4.6
   ATP + dUDP <-> ADP + dUTP  (cytosol)

13. ATP:dCDP phosphotransferase (rxn01673_c0), EC 2.7.4.6
   ATP + dCDP <-> ADP + dCTP  (cytosol)

14. ATP:dIDP phosphotransferase (rxn02517_c0), EC 2.7.4.6
   ATP + dIDP <-> ADP + dITP  (cytosol)

15. ATP:deoxynucleoside-phosphate phosphotransferase (rxn06630_c0), EC 2.7.4.25, 2.7.4.14, 2.7.4.13
   ATP + Deoxynucleoside phosphate <-> ADP + Deoxynucleoside diphosphate  (cytosol)
   Genes: NC_004567.2_1701644_1700988

Genes: NC_004567.2_646288_646902, NC_004567.2_1701644_1700988